# Cardiolipin Biosynthesis CL(i-13:0/i-22:0/i-15:0/a-25:0) (SMP0060346, PW061296)

Organism: Homo sapiens
Category: Disease

## Description
Cardiolipin (CL) is an important component of the inner mitochondrial membrane where it constitutes about 20% of the total lipid composition. It is essential for the optimal function of numerous enzymes that are involved in mitochondrial energy metabolism. (Wikipedia) Cardiolipin biosynthesis occurs mainly in the mitochondria, but there also exists an alternative synthesis route for CDP-diacylglycerol that takes place in the endoplasmic reticulum. This second route may supplement this pathway. All membrane-localized enzymes are coloured dark green in the image. First, dihydroxyacetone phosphate (or glycerone phosphate) from glycolysis is used by the cytosolic enzyme glycerol-3-phosphate dehydrogenase [NAD(+)] to synthesize sn-glycerol 3-phosphate. Second, the mitochondrial outer membrane enzyme glycerol-3-phosphate acyltransferase esterifies an acyl-group to the sn-1 position of sn-glycerol 3-phosphate to form 1-acyl-sn-glycerol 3-phosphate (lysophosphatidic acid or LPA). Third, the enzyme 1-acyl-sn-glycerol-3-phosphate acyltransferase converts LPA into phosphatidic acid (PA or 1,2-diacyl-sn-glycerol 3-phosphate) by esterifying an acyl-group to the sn-2 position of the glycerol backbone. PA is then transferred to the inner mitochondrial membrane to continue cardiolipin synthesis. Fourth, magnesium-dependent phosphatidate cytidylyltransferase catalyzes the conversion of PA into CDP-diacylglycerol. Fifth, CDP-diacylglycerol--glycerol-3-phosphate 3-phosphatidyltransferase synthesizes phosphatidylglycerophosphate (PGP). Sixth, phosphatidylglycerophosphatase and protein-tyrosine phosphatase dephosphorylates PGP to form phosphatidylglycerol (PG). Last, cardiolipin synthase catalyzes the synthesis of cardiolipin by transferring a phosphatidyl group from a second CDP-diacylglycerol to PG. It requires a divalent metal cation cofactor. Newly synthesized cardiolipins undergo remodeling, a process carried out by the enzyme tafazzin. A mutated tafazzin gene disrupts this post-synthetic remodeling and causes Barth syndrome (BTHS), an X-linked human disease (PMID: 16973164). BTHS patients seem to lack acyl specificity and consequently, many potential cardiolipin species can exist (PMID: 16226238).

## Proteins
Phosphatidate cytidylyltransferase 2 (CDS2, O95674); Cardiolipin synthase (CRLS1, Q9UJA2); CDP-diacylglycerol--glycerol-3-phosphate 3-phosphatidyltransferase, mitochondrial (PGS1, Q32NB8); Glycerol-3-phosphate acyltransferase 1, mitochondrial (GPAM, Q9HCL2); Glycerol-3-phosphate dehydrogenase [NAD(+)], cytoplasmic (GPD1, P21695); Phosphatidylglycerophosphatase and protein-tyrosine phosphatase 1 (PTPMT1, Q8WUK0); 1-acyl-sn-glycerol-3-phosphate acyltransferase epsilon (AGPAT5, Q9NUQ2)

## Metabolites
CDP-DG(i-13:0/i-22:0); CDP-DG(i-15:0/a-25:0); CL(i-13:0/i-22:0/i-15:0/a-25:0); Coenzyme A; Cytidine monophosphate; Cytidine triphosphate; Dihydroxyacetone phosphate; Glycerol 3-phosphate; Hydrogen Ion; Isodocosanoyl-CoA; Isotridecanoyl-CoA; LPA(i-13:0/0:0); NAD; NADH; PA(i-13:0/i-22:0); PG(i-13:0/i-22:0); PGP(i-13:0/i-22:0); Phosphate; Pyrophosphate; Water

## Reactions
1. NADH + Dihydroxyacetone phosphate + Hydrogen Ion => NAD + Glycerol 3-phosphate; enzyme: Glycerol-3-phosphate dehydrogenase [NAD(+)], cytoplasmic (GPD1)
2. Isotridecanoyl-CoA + Glycerol 3-phosphate => Coenzyme A + LPA(i-13:0/0:0); enzyme: Glycerol-3-phosphate acyltransferase 1, mitochondrial (GPAM)
3. LPA(i-13:0/0:0) + Isodocosanoyl-CoA => Coenzyme A + PA(i-13:0/i-22:0); enzyme: 1-acyl-sn-glycerol-3-phosphate acyltransferase epsilon (AGPAT5)
4. Cytidine triphosphate + PA(i-13:0/i-22:0) => CDP-DG(i-13:0/i-22:0) + Pyrophosphate; enzyme: Phosphatidate cytidylyltransferase 2 (CDS2); EC 2.7.7.41
5. CDP-DG(i-13:0/i-22:0) + Glycerol 3-phosphate => Cytidine monophosphate + PGP(i-13:0/i-22:0); enzyme: CDP-diacylglycerol--glycerol-3-phosphate 3-phosphatidyltransferase, mitochondrial (PGS1); EC 2.7.8.5
6. Water + PGP(i-13:0/i-22:0) => PG(i-13:0/i-22:0) + Phosphate; enzyme: Phosphatidylglycerophosphatase and protein-tyrosine phosphatase 1 (PTPMT1)
7. CDP-DG(i-15:0/a-25:0) + PG(i-13:0/i-22:0) => Cytidine monophosphate + CL(i-13:0/i-22:0/i-15:0/a-25:0); enzyme: Cardiolipin synthase (CRLS1)

## Linked pathways
Glycolysis via Dihydroxyacetone phosphate

## References
PMID 16678169, PMID 21173190, PMID 22409430, PMID 18238778, PMID 16460752, PMID 24549054, PMID 7772607, PMID 14702039, PMID 17974005